Path2Models BMID000000141752: Carbon fixation in photosynthetic organisms
Organism: Propionibacterium acnes TypeIA2 P.acn17
19 reactions and 35 genes.
The model assigns no subsystems; reactions are grouped by the KEGG pathway of their KEGG reaction, so a group may be only a fragment of its pathway. Arrows are two-way because the pipeline did not curate directions.

reaction | equation | compartment | EC | gene rule | PMID
D-fructose-1,6-bisphosphate D-glyceraldehyde-3-phosphate-lyase (glycerone-phosphate-forming) | D-fructofuranose 1,6-bisphosphate(4-) ⇌ D-glyceraldehyde 3-phosphate + glycerone phosphate | intracellular | 4.1.2.13 | TIA2EST22_09840 or TIA2EST22_09905 or MetaCyc_GJTL_1963_MONOMER or MetaCyc_GJTL_1974_MONOMER | -
D-glyceraldehyde-3-phosphate:NAD+ oxidoreductase (phosphorylating) | H(+) + NADH(2-) + 3-phosphonato-D-glyceroyl phosphate(4-) ⇌ D-glyceraldehyde 3-phosphate + NAD(+) + phosphate | intracellular | 1.2.1.12, 1.2.1.13, 1.2.1.59 | TIA2EST22_04105 or MetaCyc_GJTL_806_MONOMER | -
D-glyceraldehyde-3-phosphate aldose-ketose-isomerase | glycerone phosphate ⇌ D-glyceraldehyde 3-phosphate | intracellular | 5.3.1.1 | TIA2EST22_04115 or MetaCyc_GJTL_808_MONOMER | -
Sedoheptulose-7-phosphate:D-glyceraldehyde-3-phosphate glycolaldehyde transferase | sedoheptulose 7-phosphate(2-) + D-glyceraldehyde 3-phosphate ⇌ D-xylulose 5-phosphate(2-) + D-ribose 5-phosphate | intracellular | 2.2.1.1 | TIA2EST22_11480 or MetaCyc_GJTL_2023_MONOMER or MetaCyc_GJTL_2284_MONOMER | -
D-ribose-5-phosphate aldose-ketose-isomerase | D-ribulose 5-phosphate(2-) ⇌ D-ribose 5-phosphate | intracellular | 5.3.1.20, 5.3.1.6 | TIA2EST22_07960 or TIA2EST22_11510 or MetaCyc_GJTL_1580_MONOMER or MetaCyc_GJTL_2290_MONOMER | -
D-Ribulose-5-phosphate 3-epimerase | D-xylulose 5-phosphate(2-) ⇌ D-ribulose 5-phosphate(2-) | intracellular | 5.1.3.1 | TIA2EST22_05965 or MetaCyc_GJTL_1177_MONOMER | -
D-Fructose 6-phosphate:D-glyceraldehyde-3-phosphate glycolaldehyde transferase | D-xylulose 5-phosphate(2-) + D-erythrose 4-phosphate(2-) ⇌ D-glyceraldehyde 3-phosphate + beta-D-fructofuranose 6-phosphate(2-) | intracellular | 2.2.1.1 | TIA2EST22_11480 or MetaCyc_GJTL_2023_MONOMER or MetaCyc_GJTL_2284_MONOMER | -
D-glyceraldehyde-3-phosphate:NADP+ oxidoreductase (phosphorylating) | H(+) + 3-phosphonato-D-glyceroyl phosphate(4-) + NADPH ⇌ NADP(+) + D-glyceraldehyde 3-phosphate + phosphate | intracellular | 1.2.1.13, 1.2.1.59 | TIA2EST22_04105 | -
(S)-malate:NADP+ oxidoreductase | H(+) + oxaloacetate + NADPH ⇌ NADP(+) + (S)-malate | intracellular | 1.1.1.299, 1.1.1.82 | TIA2EST22_08545 or MetaCyc_GJTL_302_MONOMER or MetaCyc_GJTL_869_MONOMER or MetaCyc_GJTL_1700_MONOMER | -
(S)-malate:NAD+ oxidoreductase | H(+) + NADH(2-) + oxaloacetate ⇌ NAD(+) + (S)-malate | intracellular | 1.1.1.299, 1.1.1.37, 1.1.1.38 | TIA2EST22_08545 or MetaCyc_GJTL_868_MONOMER | -
(S)-malate:NAD+ oxidoreductase (decarboxylating) | NAD(+) + (S)-malate ⇌ NADH(2-) + CO(2) + pyruvate | intracellular | 1.1.1.38, 1.1.1.39, 1.1.1.40, 4.1.1.3 | TIA2EST22_01580 or TIA2EST22_04425 or MetaCyc_GJTL_302_MONOMER or MetaCyc_GJTL_869_MONOMER or MetaCyc_GJTL_1700_MONOMER | -
(S)-Malate:NADP+ oxidoreductase(oxaloacetate-decarboxylating) | CO(2) + pyruvate + NADPH ⇌ NADP(+) + (S)-malate | intracellular | 1.1.1.38, 1.1.1.39, 1.1.1.40, 4.1.1.3 | MetaCyc_GJTL_302_MONOMER or MetaCyc_GJTL_869_MONOMER or MetaCyc_GJTL_1700_MONOMER | -
ATP:oxaloacetate carboxy-lyase (transphosphorylating;phosphoenolpyruvate-forming) | CO(2) + ADP + phosphoenolpyruvate ⇌ ATP + oxaloacetate | intracellular | 4.1.1.49 | - | -
L-Aspartate:2-oxoglutarate aminotransferase | oxaloacetate + L-glutamate ⇌ 2-oxoglutarate + L-aspartate(1-) | intracellular | 2.6.1.1 | MetaCyc_GJTL_623_MONOMER | -
L-Alanine:2-oxoglutarate aminotransferase | pyruvate + L-glutamate ⇌ 2-oxoglutarate + L-alanine zwitterion | intracellular | 2.6.1.2 | TIA2EST22_11110 or TIA2EST22_11145 | -
ATP:pyruvate,phosphate phosphotransferase | pyruvate + ATP + phosphate ⇌ H(+) + diphosphate(3-) + AMP + phosphoenolpyruvate | intracellular | 2.7.9.1 | TIA2EST22_10015 or MetaCyc_GJTL_1996_MONOMER | -
D-Fructose-1,6-bisphosphate 1-phosphohydrolase | H2O + D-fructofuranose 1,6-bisphosphate(4-) ⇌ beta-D-fructofuranose 6-phosphate(2-) + phosphate | intracellular | 3.1.3.11 | TIA2EST22_00440 or TIA2EST22_00720 or TIA2EST22_11105 or MetaCyc_GJTL_208_MONOMER | -
Sedoheptulose 1,7-bisphosphate D-glyceraldehyde-3-phosphate-lyase | D-erythrose 4-phosphate(2-) + glycerone phosphate ⇌ sedoheptulose 1,7-bisphosphate(4-) | intracellular | 4.1.2.-, 4.1.2.13 | TIA2EST22_09840 or TIA2EST22_09905 | -
ATP:3-phospho-D-glycerate 1-phosphotransferase | 3-phosphonato-D-glyceroyl phosphate(4-) + ADP ⇌ 3-phospho-D-glycerate + ATP | intracellular | 2.7.2.3 | TIA2EST22_04110 or MetaCyc_GJTL_807_MONOMER | -